One subsystem of L_lactis_NZ9000 (DriesClose/Validation-PaRMMoSaHN), a genome-scale metabolic model of an organism or community that the file does not name: 46 reactions and 6 genes.

reaction | equation | compartment | EC | gene rule | PMID
6-Carboxyhexanoyl-CoA:L-alanine C-carboxyhexanoyltransferase (decarboxylating) | H+ + L-Alanine + Pimeloyl-CoA => CO2 + CoA + 8-Amino-7-oxononanoate | cytosol | 2.3.1.47 | - | -
Dodecanoyl-[acyl-carrier protein]:malonyl-CoA C-acyltransferase(decarboxylating, oxoacyl- and enoyl-reducing) | H+ + NADH + (2E)-Dodecenoyl-[acp] => NAD + Dodecanoyl-ACP | cytosol | 1.3.1.9 | KDHFCO_02875 or KDHFCO_09475 | -
dodecanoyl-[acyl-carrier-protein]:malonyl-[acyl-carrier-protein] C-acyltransferase (decarboxylating) | H+ + Dodecanoyl-ACP + Malonyl-acyl-carrierprotein- => CO2 + 3-oxotetradecanoyl-acp + ACP | cytosol | 2.3.1.180 | KDHFCO_09245 or KDHFCO_09265 or KDHFCO_09475 | -
(3R)-3-Hydroxybutanoyl-[acyl-carrier-protein] hydro-lyase | (R)-3-Hydroxybutanoyl-[acyl-carrier protein] => H2O + But-2-enoyl-[acyl-carrier protein] | cytosol | 4.2.1.59, 4.2.1.58, 4.2.1.60, 4.2.1.61 | KDHFCO_02870 or KDHFCO_09235 | -
Butyryl-[acyl-carrier protein]:malonyl-CoA C-acyltransferase(decarboxylating, oxoacyl- and enoyl-reducing) | H+ + NADH + But-2-enoyl-[acyl-carrier protein] => NAD + Butyryl-ACP | cytosol | 1.3.1.9 | KDHFCO_02875 or KDHFCO_09475 | -
butyryl-[acyl-carrier protein]:malonyl-[acyl-carrier-protein] C-acyltransferase (decarboxylating) | H+ + Butyryl-ACP + Malonyl-acyl-carrierprotein- => CO2 + 3-Oxohexanoyl-[acp] + ACP | cytosol | 2.3.1.180 | KDHFCO_09245 or KDHFCO_09265 or KDHFCO_09475 | -
3-hydroxyacyl-[acyl-carrier-protein] dehydratase (n-C4:0) | (R)-3-Hydroxyacyl-[acyl-carrier protein] <=> H2O + But-2-enoyl-[acyl-carrier protein] | cytosol | 4.2.1.59, 4.2.1.58, 4.2.1.60, 4.2.1.61 | KDHFCO_02870 or KDHFCO_09235 | -
(3R)-3-Hydroxybutanoyl-[acyl-carrier-protein] hydro-lyase | D-3-Hydroxyhexanoyl-[acp] <=> H2O + (2E)-Hexenoyl-[acp] | cytosol | 4.2.1.59, 4.2.1.58, 4.2.1.60, 4.2.1.61 | KDHFCO_02870 or KDHFCO_09235 or KDHFCO_09475 | -
Hexanoyl-[acyl-carrier protein]:malonyl-CoA C-acyltransferase(decarboxylating, oxoacyl- and enoyl-reducing) | H+ + NADH + (2E)-Hexenoyl-[acp] => NAD + Hexanoyl-ACP | cytosol | 1.3.1.9 | KDHFCO_02875 or KDHFCO_09475 | -
hexanoyl-[acyl-carrier protein]:malonyl-[acyl-carrier-protein] C-acyltransferase (decarboxylating) | H+ + Hexanoyl-ACP + Malonyl-acyl-carrierprotein- => CO2 + 3-oxooctanoyl-acp + ACP | cytosol | 2.3.1.180 | KDHFCO_09245 or KDHFCO_09265 or KDHFCO_09475 | -
(3R)-3-Hydroxypalmitoyl-[acyl-carrier-protein] hydro-lyase | R-3-hydroxypalmitoyl-acyl-carrierprotein- <=> H2O + (2E)-Hexadecenoyl-[acp] | cytosol | 4.2.1.59, 4.2.1.58, 4.2.1.60, 4.2.1.61 | KDHFCO_02870 or KDHFCO_09235 or KDHFCO_09475 | -
Hexadecanoyl-[acyl-carrier protein]:malonyl-CoA C-acyltransferase(decarboxylating, oxoacyl- and enoyl-reducing) | H+ + NADH + (2E)-Hexadecenoyl-[acp] => NAD + hexadecanoyl-acp | cytosol | 1.3.1.9 | KDHFCO_02875 or KDHFCO_09475 | -
trans hexadecenoyl-[acp] reductase | H+ + NADH + (2E)-Hexadecenoyl-[acp] => NAD + Palmitoyl-ACP | cytosol | 1.3.1.9 | KDHFCO_02875 | -
3-oxoacyl-[acyl-carrier-protein] synthase (n-C18:0) | H+ + Malonyl-acyl-carrierprotein- + Palmitoyl-ACP => CO2 + ACP + 3-Oxooctadecanoyl-[acyl-carrier protein] | cytosol | 2.3.1.179, 2.3.1.41 | KDHFCO_09245 | -
(3R)-3-Hydroxybutanoyl-[acyl-carrier-protein] hydro-lyase | (R)-3-Hydroxydecanoyl-[acyl-carrier protein] <=> H2O + (2E)-Decenoyl-[acp] | cytosol | 4.2.1.59, 4.2.1.58, 4.2.1.60, 4.2.1.61 | KDHFCO_02870 or KDHFCO_09235 or KDHFCO_09475 | -
Decanoyl-[acyl-carrier protein]:malonyl-CoA C-acyltransferase(decarboxylating, oxoacyl- and enoyl-reducing) | H+ + NADH + (2E)-Decenoyl-[acp] => NAD + Decanoyl-ACP | cytosol | 1.3.1.9 | KDHFCO_02875 or KDHFCO_09475 | -
Decanoyl-[acyl-carrier protein]:malonyl-[acyl-carrier-protein] C-acyltransferase (decarboxylating) | H+ + Decanoyl-ACP + Malonyl-acyl-carrierprotein- => CO2 + 3-oxododecanoyl-acp + ACP | cytosol | 2.3.1.180 | KDHFCO_09245 or KDHFCO_09265 or KDHFCO_09475 | -
(3R)-3-Hydroxybutanoyl-[acyl-carrier-protein] hydro-lyase | (R)-3-Hydroxyoctanoyl-[acyl-carrier protein] => H2O + (2E)-Octenoyl-[acp] | cytosol | 4.2.1.59, 4.2.1.58, 4.2.1.60, 4.2.1.61 | KDHFCO_02870 or KDHFCO_09235 or KDHFCO_09475 | -
Octanoyl-[acyl-carrier protein]:malonyl-CoA C-acyltransferase(decarboxylating, oxoacyl- and enoyl-reducing) | H+ + NADH + (2E)-Octenoyl-[acp] => NAD + Octanoyl-ACP | cytosol | 1.3.1.9 | KDHFCO_02875 or KDHFCO_09475 | -
Octanoyl-[acyl-carrier protein]:malonyl-[acyl-carrier-protein] C-acyltransferase (decarboxylating) | H+ + Octanoyl-ACP + Malonyl-acyl-carrierprotein- => CO2 + 3-oxodecanoyl-acp + ACP | cytosol | 2.3.1.180 | KDHFCO_09245 or KDHFCO_09265 or KDHFCO_09475 | -
(3R)-3-Hydroxypalmitoyl-[acyl-carrier-protein] hydro-lyase | HMA <=> H2O + (2E)-Tetradecenoyl-[acp] | cytosol | 4.2.1.59, 4.2.1.58, 4.2.1.60, 4.2.1.61 | KDHFCO_02870 or KDHFCO_09235 or KDHFCO_09475 | -
Tetradecanoyl-[acyl-carrier protein]:malonyl-CoA C-acyltransferase(decarboxylating, oxoacyl- and enoyl-reducing) | H+ + NADH + (2E)-Tetradecenoyl-[acp] => NAD + Myristoyl-ACP | cytosol | 1.3.1.9 | KDHFCO_02875 or KDHFCO_09475 | -
Tetradecanoyl-[acyl-carrier protein]:malonyl-[acyl-carrier-protein] C-acyltransferase (decarboxylating) | H+ + Myristoyl-ACP + Malonyl-acyl-carrierprotein- => CO2 + 3-oxohexadecanoyl-acp + ACP | cytosol | 2.3.1.180 | KDHFCO_09245 or KDHFCO_09265 or KDHFCO_09475 | -
acyl-[acyl-carrier-protein]:NAD+ oxidoreductase | H+ + NADH + trans-2,3-Dehydroacyl-[acyl-carrier protein] => NAD + Acyl-[acyl-carrier protein] | cytosol | 1.3.1.9 | KDHFCO_02875 | -
(3R)-3-Hydroxypalmitoyl-[acyl-carrier protein] hydro-lyase | R-3-hydroxypalmitoyl-acyl-carrierprotein- <=> H2O + 2-Hexadecenoyl-[acyl-carrier protein] | cytosol | 4.2.1.59, 4.2.1.58, 4.2.1.60, 4.2.1.61 | KDHFCO_02870 or KDHFCO_09235 | -
rxn07579 | H+ + NADH + (2E)-Octadecenoyl-[acp] => NAD + Stearoyl-[acyl-carrier protein] | cytosol | 1.3.1.9 | KDHFCO_02875 | -
3-hydroxyacyl-[acyl-carrier-protein] dehydratase (n-C12:1) | (R)-3-hydroxy-cis-dodec-5-enoyl-[acyl-carrier protein] => H2O + trans-3-cis-5-dodecenoyl-[acyl-carrier protein] | cytosol | 4.2.1.59, 4.2.1.58, 4.2.1.60, 4.2.1.61 | KDHFCO_02870 or KDHFCO_09235 | -
enoyl-[acyl-carrier-protein] reductase (NADH) (n-C12:1) | H+ + NADH + trans-3-cis-5-dodecenoyl-[acyl-carrier protein] <=> NAD + cis-dodec-5-enoyl-[acyl-carrier protein] | cytosol | 1.3.1.9 | KDHFCO_02875 | -
3-oxoacyl-[acyl-carrier-protein] synthase (n-C14:1) | H+ + Malonyl-acyl-carrierprotein- + cis-dodec-5-enoyl-[acyl-carrier protein] => CO2 + ACP + 3-oxo-cis-myristol-7-eoyl-[acyl-carrier protein] | cytosol | 2.3.1.179, 2.3.1.41 | KDHFCO_09245 | -
3-hydroxyacyl-[acyl-carrier-protein] dehydratase (n-C14:1) | (R)-3-hydroxy-cis-myristol-7-eoyl-[acyl-carrier protein] => H2O + trans-3-cis-7-myristoleoyl-[acyl-carrier protein] | cytosol | 4.2.1.59, 4.2.1.58, 4.2.1.60, 4.2.1.61 | KDHFCO_02870 or KDHFCO_09235 | -
enoyl-[acyl-carrier-protein] reductase (NADH) (n-C14:1) | H+ + NADH + trans-3-cis-7-myristoleoyl-[acyl-carrier protein] <=> NAD + Tetradecenoyl-ACP | cytosol | 1.3.1.9 | KDHFCO_02875 | -
3-oxoacyl-[acyl-carrier-protein] synthase (n-C16:1) | H+ + Malonyl-acyl-carrierprotein- + Tetradecenoyl-ACP => CO2 + ACP + 3-oxo-cis-palm-9-eoyl-[acyl-carrier protein] | cytosol | 2.3.1.179, 2.3.1.41 | KDHFCO_09245 | -
3-hydroxyacyl-[acyl-carrier-protein] dehydratase (n-C16:1) | (R)-3-hydroxy-cis-palm-9-eoyl-[acyl-carrier protein] => H2O + trans-3-cis-9-palmitoleoyl-[acyl-carrier protein] | cytosol | 4.2.1.59, 4.2.1.58, 4.2.1.60, 4.2.1.61 | KDHFCO_02870 or KDHFCO_09235 | -
enoyl-[acyl-carrier-protein] reductase (NADH) (n-C16:1) | H+ + NADH + trans-3-cis-9-palmitoleoyl-[acyl-carrier protein] <=> NAD + Hexadecenoyl-ACP | cytosol | 1.3.1.9 | KDHFCO_02875 | -
3-oxoacyl-[acyl-carrier-protein] synthase (n-C18:1) | H+ + Malonyl-acyl-carrierprotein- + Hexadecenoyl-ACP => CO2 + ACP + 3-oxo-cis-vacc-11-enoyl-[acyl-carrier protein] | cytosol | 2.3.1.179, 2.3.1.41 | KDHFCO_09245 | -
3-hydroxyacyl-[acyl-carrier-protein] dehydratase (n-C18:0) | R-3-Hydroxyoctadecanoyl-acyl-carrierprotein- => H2O + trans-octadec-2-enoyl-[acyl-carrier protein] | cytosol | 4.2.1.59, 4.2.1.58, 4.2.1.60, 4.2.1.61 | KDHFCO_02870 or KDHFCO_09235 | -
3-hydroxyacyl-[acyl-carrier-protein] dehydratase (n-C18:1) | (R)-3-hydroxy-cis-vacc-11-enoyl-[acyl-carrier protein] => H2O + trans-3-cis-11-vacceoyl-[acyl-carrier protein] | cytosol | 4.2.1.59, 4.2.1.58, 4.2.1.60, 4.2.1.61 | KDHFCO_02870 or KDHFCO_09235 | -
enoyl-[acyl-carrier-protein] reductase (NADH) (n-C18:1) | H+ + NADH + trans-3-cis-11-vacceoyl-[acyl-carrier protein] <=> NAD + Octadecenoyl-ACP | cytosol | 1.3.1.9 | KDHFCO_02875 | -
3-oxoacyl-[acyl-carrier-protein] synthase (n-C12:1) | H+ + Malonyl-acyl-carrierprotein- + cis-dec-3-enoyl-[acyl-carrier protein] => CO2 + ACP + 3-oxo-cis-dodec-5-enoyl-[acyl-carrier protein] | cytosol | 2.3.1.179, 2.3.1.41 | KDHFCO_09245 | -
b-ketoacyl synthetase (Iso-C14:0) | 12 H+ + 8 NADPH + 4 Malonyl-acyl-carrierprotein- + Iso-C6:0 ACP => 4 H2O + 4 CO2 + 8 NADP + 4 ACP + Iso-C14:0 ACP | cytosol | 2.3.1.179, 2.3.1.41 | KDHFCO_09245 | -
b-ketoacyl synthetase (Iso-C15:0) | 12 H+ + 8 NADPH + 4 Malonyl-acyl-carrierprotein- + Iso-C7:0 ACP => 4 H2O + 4 CO2 + 8 NADP + 4 ACP + iso-C15:0 ACP | cytosol | 2.3.1.179, 2.3.1.41 | KDHFCO_09245 | -
b-ketoacyl synthetase (C15:0) | 15 H+ + 10 NADPH + 5 Malonyl-acyl-carrierprotein- + Fatty Acid (n-C5:0 ACP) => 5 H2O + 5 CO2 + 10 NADP + 5 ACP + pentadecanoyl-ACP (n-C15:0ACP) | cytosol | 2.3.1.179, 2.3.1.41 | KDHFCO_09245 | -
b-ketoacyl synthetase (Iso-C16:0) | 15 H+ + 10 NADPH + 5 Malonyl-acyl-carrierprotein- + Iso-C6:0 ACP => 5 H2O + 5 CO2 + 10 NADP + 5 ACP + Iso-C16:0 ACP | cytosol | 2.3.1.179, 2.3.1.41 | KDHFCO_09245 | -
b-ketoacyl synthetase (C17:0) | 18 H+ + 12 NADPH + 6 Malonyl-acyl-carrierprotein- + Fatty Acid (n-C5:0 ACP) => 6 H2O + 6 CO2 + 12 NADP + 6 ACP + heptadecanoyl-ACP (n-C17:0ACP) | cytosol | 2.3.1.179, 2.3.1.41 | KDHFCO_09245 | -
MALONYL-ACPDECARBOX-RXN | H+ + Malonyl-acyl-carrierprotein- => CO2 + Acetyl-ACP | cytosol | 2.3.1.179, 2.3.1.41 | KDHFCO_09245 | -
Acyl-[acyl-carrier-protein]:malonyl-[acyl-carrier-protein] C-acyltransferase (decarboxylating) | H+ + Malonyl-acyl-carrierprotein- + Acetyl-ACP => CO2 + Acetoacetyl-ACP + ACP | cytosol | 2.3.1.180 | KDHFCO_09245 or KDHFCO_09265 or KDHFCO_09475 | -

Subsystem: 8-amino-7-oxononanoate biosynthesis I